filtered-Reactions.tbl (DriesClose/Validation-PaRMMoSaHN): dTDP-L-rhamnose biosynthesis
Organism: an organism or community that the file does not name
10 reactions and 8 genes.

1. alpha-D-Glucose 1-phosphate 1,6-phosphomutase (rxn00704_c0), EC 5.4.2.2, 2.7.5.1
   Glucose-1-phosphate <=> D-glucose-6-phosphate  (cytosol)
   Genes: EGBHEG_18405

2. D-Ribose 1,5-phosphomutase (rxn00778_c0), EC 5.4.2.7, 2.7.5.6
   Ribose 1-phosphate <=> ribose-5-phosphate  (cytosol)
   Genes: EGBHEG_16090 or EGBHEG_18405

3. dTTP:alpha-D-glucose-1-phosphate thymidylyltransferase (rxn01675_c0), EC 2.7.7.24
   Glucose-1-phosphate + TTP <=> PPi + dTDPglucose  (cytosol)
   Genes: EGBHEG_04220 or EGBHEG_07315

4. dTDPglucose 4,6-hydro-lyase (rxn01997_c0), EC 4.2.1.46
   dTDPglucose => H2O + dTDP-4-oxo-6-deoxy-D-glucose  (cytosol)
   Genes: EGBHEG_04205 or EGBHEG_07325

5. dTDP-4-dehydro-6-deoxy-D-glucose 3,5-epimerase (rxn02000_c0), EC 5.1.3.13
   dTDP-4-oxo-6-deoxy-D-glucose <=> dTDP-4-oxo-L-rhamnose  (cytosol)
   Genes: EGBHEG_07320

6. dTDP-6-deoxy-L-mannose:NADP+ 4-oxidoreductase (rxn02003_c0), EC 1.1.1.133
   NADP + dTDP-rhamnose <=> H+ + NADPH + dTDP-4-oxo-L-rhamnose  (cytosol)
   Genes: EGBHEG_07335

7. alpha-D-Hexose 1-phosphate 1,6-phosphomutase (rxn02379_c0), EC 5.4.2.2, 2.7.5.1
   alpha-D-Hexose 1-phosphate <=> alpha-D-Hexose 6-phosphate  (cytosol)
   Genes: EGBHEG_18405

8. dTDP-6-deoxy-L-mannose:NADP+ 4-oxidoreductase (rxn03269_c0), EC 1.1.1.133
   NADP + GDP-L-rhamnose <=> H+ + NADPH + GDP-4-oxo-L-rhamnose  (cytosol)
   Genes: EGBHEG_07335

9. alpha-D-glucose 1,6-phosphomutase (rxn12204_c0), EC 5.4.2.2, 2.7.5.1
   Glucose-1-phosphate <=> beta-D-Glucose 6-phosphate  (cytosol)
   Genes: EGBHEG_18405

10. D-Ribose 1,5-phosphomutase (rxn15115_c0), EC 5.4.2.7, 2.7.5.6
   Ribose 1-phosphate <=> alpha-D-Ribose 5-phosphate  (cytosol)
   Genes: EGBHEG_16090 or EGBHEG_18405

Genes: EGBHEG_18405, EGBHEG_16090, EGBHEG_04220, EGBHEG_07315, EGBHEG_04205, EGBHEG_07325, EGBHEG_07320, EGBHEG_07335